Transport, extracellular in an organism or community that the file does not name (part 2 of 4)
Subsystem of Skeletal Muscle ['T1(81414)'] (ACabbia/tissueModels-distance), a genome-scale metabolic model of an organism or community that the file does not name. It holds 613 reactions and 147 genes.
The model file names no subsystems; reactions are grouped by the subsystem or pathway that their identifiers have in BiGG, VMH, KEGG or MetaCyc, so a group may be only a fragment of its pathway.

141. Y+LAT2 Utilized transport (r1852)
   glycine [cytoplasm] + sodium(1+) [extracellular space] + L-valine [extracellular space] => glycine [extracellular space] + sodium(1+) [cytoplasm] + L-valine [cytoplasm]
   Genes: HGNC:11064

142. Y+LAT2 Utilized transport (r1683)
   glycine [extracellular space] + sodium(1+) [extracellular space] + L-valine [cytoplasm] => glycine [cytoplasm] + sodium(1+) [cytoplasm] + L-valine [extracellular space]
   Genes: HGNC:11064

143. Y+LAT2 Utilized transport (r1867)
   glycine [cytoplasm] + sodium(1+) [extracellular space] + L-threonine [extracellular space] => glycine [extracellular space] + sodium(1+) [cytoplasm] + L-threonine [cytoplasm]
   Genes: HGNC:11064

144. Y+LAT2 Utilized transport (r1684)
   glycine [extracellular space] + sodium(1+) [extracellular space] + L-threonine [cytoplasm] => glycine [cytoplasm] + sodium(1+) [cytoplasm] + L-threonine [extracellular space]
   Genes: HGNC:11064

145. Y+LAT2 Utilized transport (r1882)
   glycine [cytoplasm] + L-homoserine [extracellular space] + sodium(1+) [extracellular space] => glycine [extracellular space] + L-homoserine [cytoplasm] + sodium(1+) [cytoplasm]
   Genes: HGNC:11064

146. Y+LAT2 Utilized transport (r1912)
   glycine [extracellular space] + L-lysinium(1+) [cytoplasm] + sodium(1+) [extracellular space] => glycine [cytoplasm] + L-lysinium(1+) [extracellular space] + sodium(1+) [cytoplasm]
   Genes: HGNC:11064

147. Y+LAT2 Utilized transport (r1666)
   L-citrulline [cytoplasm] + L-lysinium(1+) [extracellular space] <=> L-citrulline [extracellular space] + L-lysinium(1+) [cytoplasm]
   Genes: HGNC:11064

148. Y+LAT2 Utilized transport (r1671)
   L-citrulline [cytoplasm] + L-histidine [extracellular space] <=> L-citrulline [extracellular space] + L-histidine [cytoplasm]
   Genes: HGNC:11064

149. Y+LAT2 Utilized transport (r1670)
   L-histidine [cytoplasm] + ornithine [extracellular space] <=> L-histidine [extracellular space] + ornithine [cytoplasm]
   Genes: HGNC:11064

150. L-histidine transport via diffusion (extracellular to cytosol) (HIStiDF)
   L-histidine [extracellular space] => L-histidine [cytoplasm]
   Genes: HGNC:14679

151. Y+LAT2 Utilized transport (r1915)
   glycine [extracellular space] + L-histidine [cytoplasm] + sodium(1+) [extracellular space] => glycine [cytoplasm] + L-histidine [extracellular space] + sodium(1+) [cytoplasm]
   Genes: HGNC:11064

152. 4-aminobutyrate reversible transport in via sodium symport (1:2) (ABUTt4_2_r)
   gamma-aminobutyric acid [extracellular space] + 2 sodium(1+) [extracellular space] <=> gamma-aminobutyric acid [cytoplasm] + 2 sodium(1+) [cytoplasm]
   Genes: HGNC:11042 or HGNC:11044 or HGNC:11045 or HGNC:11046

153. 4-aminobutyrate reversible transport in via proton symport (ABUTt2r)
   gamma-aminobutyric acid [extracellular space] + H+ [extracellular space] <=> gamma-aminobutyric acid [cytoplasm] + H+ [cytoplasm]
   Genes: HGNC:18761

154. GABA transport by BGT (GABABGTtc)
   gamma-aminobutyric acid [extracellular space] + chloride [extracellular space] + sodium(1+) [extracellular space] <=> gamma-aminobutyric acid [cytoplasm] + chloride [cytoplasm] + sodium(1+) [cytoplasm]
   Genes: HGNC:11045

155. Na+-K+-Cl- cotransport (NH4+) (NKCC2t)
   2 chloride [extracellular space] + sodium(1+) [extracellular space] + ammonium [extracellular space] <=> 2 chloride [cytoplasm] + sodium(1+) [cytoplasm] + ammonium [cytoplasm]
   Genes: HGNC:10910 or HGNC:10911

156. Na+-K+-Cl- cotransport (NKCCt)
   2 chloride [extracellular space] + potassium(1+) [extracellular space] + sodium(1+) [extracellular space] <=> 2 chloride [cytoplasm] + potassium(1+) [cytoplasm] + sodium(1+) [cytoplasm]
   Genes: HGNC:10910 or HGNC:10911

157. D-aspartate transport via Na, H symport and K antiport (ASPDt6)
   D-aspartate(1-) [extracellular space] + H+ [extracellular space] + potassium(1+) [cytoplasm] + 3 sodium(1+) [extracellular space] => D-aspartate(1-) [cytoplasm] + H+ [cytoplasm] + potassium(1+) [extracellular space] + 3 sodium(1+) [cytoplasm]
   Genes: HGNC:10939 or HGNC:10940 or HGNC:10941 or HGNC:10944 or HGNC:10945

158. D-aspartate transport, extracellular (ASPDTDe)
   D-aspartate(1-) [cytoplasm] <=> D-aspartate(1-) [extracellular space]

159. Na+/K+ exchanging ATPase (NaKt), EC 3.6.3.9
   ATP(4-) [cytoplasm] + H2O [cytoplasm] + potassium(1+) [extracellular space] + sodium(1+) [cytoplasm] => ADP(3-) [cytoplasm] + H+ [cytoplasm] + potassium(1+) [cytoplasm] + sodium(1+) [extracellular space] + phosphate [cytoplasm]
   Genes: (HGNC:14073 and HGNC:804) or (HGNC:14073 and HGNC:808) or (HGNC:799 and HGNC:804) or (HGNC:799 and HGNC:805) or (HGNC:799 and HGNC:806) or (HGNC:799 and HGNC:808) or (HGNC:800 and HGNC:804) or (HGNC:800 and HGNC:805) or (HGNC:800 and HGNC:808) or (HGNC:801 and HGNC:804) or (HGNC:801 and HGNC:805)

160. L-aspartate transport via Na, H symport and K antiport (ASPt6)
   L-aspartate(1-) [extracellular space] + H+ [extracellular space] + potassium(1+) [cytoplasm] + 3 sodium(1+) [extracellular space] => L-aspartate(1-) [cytoplasm] + H+ [cytoplasm] + potassium(1+) [extracellular space] + 3 sodium(1+) [cytoplasm]
   Genes: HGNC:10939 or HGNC:10940 or HGNC:10941 or HGNC:10944 or HGNC:10945

161. Na+/Ca2+-K+ exchange (NCKt)
   calcium(2+) [extracellular space] + potassium(1+) [extracellular space] + 4 sodium(1+) [cytoplasm] <=> calcium(2+) [cytoplasm] + potassium(1+) [cytoplasm] + 4 sodium(1+) [extracellular space]
   Genes: HGNC:10975 or HGNC:10976 or HGNC:10977 or HGNC:10978

162. Ca ATPase (CAATPS)
   ATP(4-) [cytoplasm] + calcium(2+) [cytoplasm] + H2O [cytoplasm] => ADP(3-) [cytoplasm] + calcium(2+) [extracellular space] + H+ [extracellular space] + phosphate [cytoplasm]
   Genes: HGNC:814 or HGNC:815 or HGNC:816 or HGNC:817

163. Glutamate transport via Na, H symport and K antiport (GLUt6)
   L-glutamate(1-) [extracellular space] + H+ [extracellular space] + potassium(1+) [cytoplasm] + 3 sodium(1+) [extracellular space] => L-glutamate(1-) [cytoplasm] + H+ [cytoplasm] + potassium(1+) [extracellular space] + 3 sodium(1+) [cytoplasm]
   Genes: HGNC:10939 or HGNC:10940 or HGNC:10941 or HGNC:10944 or HGNC:10945

164. L-cystine/L-glutamate exchanger (CYSTGLUex)
   L-cystine [extracellular space] + L-glutamate(1-) [cytoplasm] => L-cystine [cytoplasm] + L-glutamate(1-) [extracellular space]
   Genes: HGNC:11026 and HGNC:11059

165. glutamate intake by system ASCT-1 transporter (GLUPROASCT1)
   L-glutamate(1-) [extracellular space] + sodium(1+) [extracellular space] + L-proline [cytoplasm] => L-glutamate(1-) [cytoplasm] + sodium(1+) [cytoplasm] + L-proline [extracellular space]
   Genes: HGNC:10942

166. L-glutamate secretion via secretory vesicle (ATP driven) (GLUVESSEC), EC 3.6.3.21
   ATP(4-) [cytoplasm] + L-glutamate(1-) [cytoplasm] + H2O [cytoplasm] => ADP(3-) [cytoplasm] + L-glutamate(1-) [extracellular space] + H+ [cytoplasm] + phosphate [cytoplasm]
   Genes: HGNC:16703 or HGNC:16704 or HGNC:20151

167. Orotate-Glutamate Antiport (OROTGLUt)
   L-glutamate(1-) [cytoplasm] + orotate [extracellular space] <=> L-glutamate(1-) [extracellular space] + orotate [cytoplasm]
   Genes: HGNC:10971

168. Postulated transport reaction (r0839)
   orotate [extracellular space] <=> orotate [cytoplasm]

169. AKG transport via sodium symport (AKGt4_3)
   2-oxoglutarate(2-) [extracellular space] + 3 sodium(1+) [extracellular space] <=> 2-oxoglutarate(2-) [cytoplasm] + 3 sodium(1+) [cytoplasm]
   Genes: HGNC:14430

170. Major Facilitator(MFS) TCDB:2.A.1.13.1 (r2102)
   2-oxoglutarate(2-) [extracellular space] + formate [cytoplasm] <=> 2-oxoglutarate(2-) [cytoplasm] + formate [extracellular space]

171. Major Facilitator(MFS) TCDB:2.A.1.13.1 (r2081)
   acetoacetate [cytoplasm] + formate [extracellular space] <=> acetoacetate [extracellular space] + formate [cytoplasm]
   Genes: HGNC:10922

172. acetoacetate transport via proton symport (ACACt2)
   acetoacetate [extracellular space] + H+ [extracellular space] <=> acetoacetate [cytoplasm] + H+ [cytoplasm]
   Genes: HGNC:10922 or HGNC:10928

173. Major Facilitator(MFS) TCDB:2.A.1.13.1 (r2079)
   acetoacetate [cytoplasm] + pyruvate [extracellular space] <=> acetoacetate [extracellular space] + pyruvate [cytoplasm]
   Genes: HGNC:10922

174. Major Facilitator(MFS) TCDB:2.A.1.13.1 (r2080)
   acetate [extracellular space] + acetoacetate [cytoplasm] <=> acetate [cytoplasm] + acetoacetate [extracellular space]
   Genes: HGNC:10922

175. Major Facilitator(MFS) TCDB:2.A.1.13.1 (r2087)
   2-hydroxybutyric acid [cytoplasm] + acetate [extracellular space] <=> 2-hydroxybutyric acid [extracellular space] + acetate [cytoplasm]
   Genes: HGNC:10922

176. 2-hydroxybutyrate cotransport with proton (2HBt2)
   2-hydroxybutyric acid [extracellular space] + H+ [extracellular space] <=> 2-hydroxybutyric acid [cytoplasm] + H+ [cytoplasm]
   Genes: HGNC:10922 or HGNC:10924 or HGNC:10928

177. Major Facilitator(MFS) TCDB:2.A.1.13.1 (r2085)
   2-hydroxybutyric acid [extracellular space] + acetoacetate [cytoplasm] <=> 2-hydroxybutyric acid [cytoplasm] + acetoacetate [extracellular space]
   Genes: HGNC:10922

178. Major Facilitator(MFS) TCDB:2.A.1.13.1 (r2086)
   2-hydroxybutyric acid [cytoplasm] + pyruvate [extracellular space] <=> 2-hydroxybutyric acid [extracellular space] + pyruvate [cytoplasm]
   Genes: HGNC:10922

179. Major Facilitator(MFS) TCDB:2.A.1.13.1 (r2088)
   2-hydroxybutyric acid [cytoplasm] + formate [extracellular space] <=> 2-hydroxybutyric acid [extracellular space] + formate [cytoplasm]
   Genes: HGNC:10922

180. Major Facilitator(MFS) TCDB:2.A.1.13.1 (r2089)
   2-hydroxybutyric acid [cytoplasm] + propionate [extracellular space] <=> 2-hydroxybutyric acid [extracellular space] + propionate [cytoplasm]
   Genes: HGNC:10922

181. Major Facilitator(MFS) TCDB:2.A.1.13.1 (r2090)
   2-hydroxybutyric acid [cytoplasm] + (S)-lactate [extracellular space] <=> 2-hydroxybutyric acid [extracellular space] + (S)-lactate [cytoplasm]
   Genes: HGNC:10922

182. Major Facilitator(MFS) TCDB:2.A.1.13.1 (r2091)
   2-hydroxybutyric acid [cytoplasm] + butyrate [extracellular space] <=> 2-hydroxybutyric acid [extracellular space] + butyrate [cytoplasm]
   Genes: HGNC:10922

183. Major Facilitator(MFS) TCDB:2.A.1.13.1 (r2133)
   2-hydroxybutyric acid [cytoplasm] + (R)-3-hydroxybutyrate [extracellular space] <=> 2-hydroxybutyric acid [extracellular space] + (R)-3-hydroxybutyrate [cytoplasm]
   Genes: HGNC:10922

184. Major Facilitator(MFS) TCDB:2.A.1.13.1 (r2100)
   (R)-3-hydroxybutyrate [cytoplasm] + pyruvate [extracellular space] <=> (R)-3-hydroxybutyrate [extracellular space] + pyruvate [cytoplasm]
   Genes: HGNC:10922

185. Major Facilitator(MFS) TCDB:2.A.1.13.1 (r2115)
   acetate [extracellular space] + (R)-3-hydroxybutyrate [cytoplasm] <=> acetate [cytoplasm] + (R)-3-hydroxybutyrate [extracellular space]
   Genes: HGNC:10922

186. Major Facilitator(MFS) TCDB:2.A.1.13.1 (r2094)
   acetate [cytoplasm] + pyruvate [extracellular space] <=> acetate [extracellular space] + pyruvate [cytoplasm]
   Genes: HGNC:10922

187. Major Facilitator(MFS) TCDB:2.A.1.13.1 (r2110)
   acetate [extracellular space] + formate [cytoplasm] <=> acetate [cytoplasm] + formate [extracellular space]
   Genes: HGNC:10922

188. Major Facilitator(MFS) TCDB:2.A.1.13.1 (r2111)
   acetate [extracellular space] + propionate [cytoplasm] <=> acetate [cytoplasm] + propionate [extracellular space]
   Genes: HGNC:10922

189. Major Facilitator(MFS) TCDB:2.A.1.13.1 (r2112)
   acetate [extracellular space] + (S)-lactate [cytoplasm] <=> acetate [cytoplasm] + (S)-lactate [extracellular space]
   Genes: HGNC:10922

190. Major Facilitator(MFS) TCDB:2.A.1.13.1 (r2113)
   acetate [extracellular space] + butyrate [cytoplasm] <=> acetate [cytoplasm] + butyrate [extracellular space]
   Genes: HGNC:10922

191. Butyrate transport via proton symport, reversible (BUTt2r)
   butyrate [extracellular space] + H+ [extracellular space] <=> butyrate [cytoplasm] + H+ [cytoplasm]
   Genes: HGNC:10922

192. Major Facilitator(MFS) TCDB:2.A.1.13.1 (r2098)
   butyrate [cytoplasm] + pyruvate [extracellular space] <=> butyrate [extracellular space] + pyruvate [cytoplasm]
   Genes: HGNC:10922

193. Major Facilitator(MFS) TCDB:2.A.1.13.1 (r2118)
   butyrate [cytoplasm] + formate [extracellular space] <=> butyrate [extracellular space] + formate [cytoplasm]
   Genes: HGNC:10922

194. Major Facilitator(MFS) TCDB:2.A.1.13.1 (r2122)
   butyrate [cytoplasm] + propionate [extracellular space] <=> butyrate [extracellular space] + propionate [cytoplasm]
   Genes: HGNC:10922

195. Major Facilitator(MFS) TCDB:2.A.1.13.1 (r2125)
   acetoacetate [extracellular space] + butyrate [cytoplasm] <=> acetoacetate [cytoplasm] + butyrate [extracellular space]
   Genes: HGNC:10922

196. Major Facilitator(MFS) TCDB:2.A.1.13.1 (r2082)
   acetoacetate [cytoplasm] + propionate [extracellular space] <=> acetoacetate [extracellular space] + propionate [cytoplasm]
   Genes: HGNC:10922

197. Major Facilitator(MFS) TCDB:2.A.1.13.1 (r2083)
   acetoacetate [cytoplasm] + (S)-lactate [extracellular space] <=> acetoacetate [extracellular space] + (S)-lactate [cytoplasm]
   Genes: HGNC:10922

198. Major Facilitator(MFS) TCDB:2.A.1.13.1 (r2126)
   acetoacetate [extracellular space] + (R)-3-hydroxybutyrate [cytoplasm] <=> acetoacetate [cytoplasm] + (R)-3-hydroxybutyrate [extracellular space]
   Genes: HGNC:10922

199. Major Facilitator(MFS) TCDB:2.A.1.13.1 (r2120)
   (R)-3-hydroxybutyrate [cytoplasm] + formate [extracellular space] <=> (R)-3-hydroxybutyrate [extracellular space] + formate [cytoplasm]
   Genes: HGNC:10922

200. Major Facilitator(MFS) TCDB:2.A.1.13.1 (r2124)
   (R)-3-hydroxybutyrate [cytoplasm] + propionate [extracellular space] <=> (R)-3-hydroxybutyrate [extracellular space] + propionate [cytoplasm]
   Genes: HGNC:10922

201. Major Facilitator(MFS) TCDB:2.A.1.13.1 (r2129)
   (R)-3-hydroxybutyrate [cytoplasm] + (S)-lactate [extracellular space] <=> (R)-3-hydroxybutyrate [extracellular space] + (S)-lactate [cytoplasm]
   Genes: HGNC:10922

202. Major Facilitator(MFS) TCDB:2.A.1.13.1 (r2131)
   (R)-3-hydroxybutyrate [cytoplasm] + butyrate [extracellular space] <=> (R)-3-hydroxybutyrate [extracellular space] + butyrate [cytoplasm]
   Genes: HGNC:10922

203. Major Facilitator(MFS) TCDB:2.A.1.13.1 (r2127)
   butyrate [cytoplasm] + (S)-lactate [extracellular space] <=> butyrate [extracellular space] + (S)-lactate [cytoplasm]
   Genes: HGNC:10922

204. L-lactate reversible transport via proton symport (L_LACt2r)
   H+ [extracellular space] + (S)-lactate [extracellular space] <=> H+ [cytoplasm] + (S)-lactate [cytoplasm]
   Genes: HGNC:10922 or HGNC:10924 or HGNC:10928 or HGNC:16270

205. Major Facilitator(MFS) TCDB:2.A.1.13.1 (r2097)
   (S)-lactate [cytoplasm] + pyruvate [extracellular space] <=> (S)-lactate [extracellular space] + pyruvate [cytoplasm]
   Genes: HGNC:10922

206. Major Facilitator(MFS) TCDB:2.A.1.13.1 (r2117)
   formate [extracellular space] + (S)-lactate [cytoplasm] <=> formate [cytoplasm] + (S)-lactate [extracellular space]
   Genes: HGNC:10922

207. Major Facilitator(MFS) TCDB:2.A.1.13.1 (r2095)
   formate [cytoplasm] + pyruvate [extracellular space] <=> formate [extracellular space] + pyruvate [cytoplasm]
   Genes: HGNC:10922

208. Major Facilitator(MFS) TCDB:2.A.1.13.1 (r2116)
   formate [extracellular space] + propionate [cytoplasm] <=> formate [cytoplasm] + propionate [extracellular space]
   Genes: HGNC:10922

209. Major Facilitator(MFS) TCDB:2.A.1.13.1 (r2096)
   propionate [cytoplasm] + pyruvate [extracellular space] <=> propionate [extracellular space] + pyruvate [cytoplasm]
   Genes: HGNC:10922

210. Major Facilitator(MFS) TCDB:2.A.1.13.1 (r2121)
   (S)-lactate [cytoplasm] + propionate [extracellular space] <=> (S)-lactate [extracellular space] + propionate [cytoplasm]
   Genes: HGNC:10922

211. pyruvate reversible transport via proton symport (PYRt2r)
   H+ [extracellular space] + pyruvate [extracellular space] <=> H+ [cytoplasm] + pyruvate [cytoplasm]
   Genes: HGNC:10922 or HGNC:10924 or HGNC:10928

212. L-ascorbate transport via proton symport (ASCBt4)
   L-ascorbate [extracellular space] + sodium(1+) [extracellular space] <=> L-ascorbate [cytoplasm] + sodium(1+) [cytoplasm]
   Genes: HGNC:10973 or HGNC:10974

213. L-ascorbate transport via facilitated diffusion (ASCBt)
   L-ascorbate [extracellular space] <=> L-ascorbate [cytoplasm]

214. citrate transport via sodium symport (CITt4_2)
   citrate(3-) [extracellular space] + 2 sodium(1+) [extracellular space] <=> citrate(3-) [cytoplasm] + 2 sodium(1+) [cytoplasm]
   Genes: HGNC:10917

215. Active transport (r1088)
   citrate(3-) [extracellular space] + H+ [extracellular space] <=> citrate(3-) [cytoplasm] + H+ [cytoplasm]

216. citrate transport via sodium symport (CITt4_4)
   citrate(3-) [extracellular space] + 4 sodium(1+) [extracellular space] <=> citrate(3-) [cytoplasm] + 4 sodium(1+) [cytoplasm]
   Genes: HGNC:23089

217. Creatine transport (sodium symport) (2:1) (CREATt4_2_r)
   creatine [extracellular space] + 2 sodium(1+) [extracellular space] <=> creatine [cytoplasm] + 2 sodium(1+) [cytoplasm]
   Genes: HGNC:11055

218. Neurotransmitter:Sodium Symporter (NSS) TCDB:2.A.22.3.4 (r0942)
   creatine [cytoplasm] <=> creatine [extracellular space]
   Genes: HGNC:11055

219. fatty acid electroneutral transport (FATP1t)
   palmitate [cytoplasm] + sodium(1+) [cytoplasm] <=> palmitate [extracellular space] + sodium(1+) [extracellular space]
   Genes: HGNC:10995 or HGNC:10997 or HGNC:10998

220. L-carnitine inward transport by Na+ symport (CRNtuNa)
   (R)-carnitine [extracellular space] + sodium(1+) [extracellular space] => (R)-carnitine [cytoplasm] + sodium(1+) [cytoplasm]
   Genes: HGNC:10969

221. L-carnitine reversible transport (CRNt)
   (R)-carnitine [extracellular space] <=> (R)-carnitine [cytoplasm]
   Genes: HGNC:10969

222. fatty acid electroneutral transport (FATP2t)
   sodium(1+) [cytoplasm] + oleate [cytoplasm] <=> sodium(1+) [extracellular space] + oleate [extracellular space]
   Genes: HGNC:10995

223. fatty acid electroneutral transport (FATP3t)
   sodium(1+) [cytoplasm] + stearate [cytoplasm] <=> sodium(1+) [extracellular space] + stearate [extracellular space]
   Genes: HGNC:10995

224. fatty acid electroneutral transport (FATP4t)
   arachidate [cytoplasm] + sodium(1+) [cytoplasm] <=> arachidate [extracellular space] + sodium(1+) [extracellular space]
   Genes: HGNC:10999

225. arachidate transport by FAT (ARACHt)
   arachidate [extracellular space] => arachidate [cytoplasm]

226. fatty acid electroneutral transport (FATP6t)
   all-cis-docosa-7,10,13,16-tetraenoic acid [cytoplasm] + sodium(1+) [cytoplasm] <=> all-cis-docosa-7,10,13,16-tetraenoic acid [extracellular space] + sodium(1+) [extracellular space]
   Genes: HGNC:10996 or HGNC:10999

227. fatty acid transport via diffusion (ADRNt)
   all-cis-docosa-7,10,13,16-tetraenoic acid [extracellular space] <=> all-cis-docosa-7,10,13,16-tetraenoic acid [cytoplasm]

228. fatty acid electroneutral transport (FATP7t)
   (4Z,7Z,10Z,13Z,16Z,19Z)-docosahexaenoate [cytoplasm] + sodium(1+) [cytoplasm] <=> (4Z,7Z,10Z,13Z,16Z,19Z)-docosahexaenoate [extracellular space] + sodium(1+) [extracellular space]
   Genes: HGNC:10996 or HGNC:10999

229. fatty acid transport via diffusion (CRVNCtr)
   (4Z,7Z,10Z,13Z,16Z,19Z)-docosahexaenoate [extracellular space] <=> (4Z,7Z,10Z,13Z,16Z,19Z)-docosahexaenoate [cytoplasm]

230. fatty acid electroneutral transport (FATP8t)
   lignocerate [cytoplasm] + sodium(1+) [cytoplasm] <=> lignocerate [extracellular space] + sodium(1+) [extracellular space]
   Genes: HGNC:10996 or HGNC:10999

231. lignocerate transport by FATP (LGNCFATPtc)
   ATP(4-) [cytoplasm] + coenzyme A(4-) [cytoplasm] + lignocerate [extracellular space] => AMP(2-) [cytoplasm] + diphosphate(3-) [cytoplasm] + tetracosanoyl-CoA(4-) [cytoplasm]
   Genes: HGNC:10995 or HGNC:10996

232. fatty acid electroneutral transport (FATP9t)
   sodium(1+) [cytoplasm] + (15Z)-tetracosenoate [cytoplasm] <=> sodium(1+) [extracellular space] + (15Z)-tetracosenoate [extracellular space]
   Genes: HGNC:10996 or HGNC:10999

233. glucose transport via sodium symport (GLCt4)
   D-glucopyranose [extracellular space] + sodium(1+) [extracellular space] <=> D-glucopyranose [cytoplasm] + sodium(1+) [cytoplasm]
   Genes: HGNC:11037 or HGNC:11038 or HGNC:22146 or HGNC:23091 or HGNC:23155 or HGNC:28750

234. D-glucose transport in via proton symport (GLCt2_2)
   D-glucopyranose [extracellular space] + 2 H+ [extracellular space] <=> D-glucopyranose [cytoplasm] + 2 H+ [cytoplasm]
   Genes: HGNC:11036

235. inositol transport via sodium symport (INSTt4)
   myo-inositol [extracellular space] + sodium(1+) [extracellular space] <=> myo-inositol [cytoplasm] + sodium(1+) [cytoplasm]
   Genes: HGNC:11038

236. D-mannose transport via sodium cotransport (MANt4)
   D-mannose [extracellular space] + sodium(1+) [extracellular space] <=> D-mannose [cytoplasm] + sodium(1+) [cytoplasm]
   Genes: HGNC:22146 or HGNC:23155

237. mannose transport (uniport) (MANt1r)
   D-mannose [extracellular space] <=> D-mannose [cytoplasm]
   Genes: HGNC:11005 or HGNC:11006 or HGNC:11007

238. sodium transport (uniport) (NAt)
   sodium(1+) [extracellular space] <=> sodium(1+) [cytoplasm]
   Genes: HGNC:11036 or HGNC:11038 or HGNC:11040

239. sodium/ammonium proton antiporter (NAt5)
   sodium(1+) [cytoplasm] + ammonium [extracellular space] <=> sodium(1+) [extracellular space] + ammonium [cytoplasm]
   Genes: HGNC:11071 or HGNC:11072 or HGNC:11073

240. L-phenylalanine transport in via sodium symport (PHEt4)
   sodium(1+) [extracellular space] + L-phenylalanine [extracellular space] => sodium(1+) [cytoplasm] + L-phenylalanine [cytoplasm]
   Genes: HGNC:11047 or HGNC:11057 or HGNC:11060 or HGNC:11061 or HGNC:13447 or HGNC:13448 or (HGNC:13557 and HGNC:27960) or HGNC:14679 or (HGNC:27960 and HGNC:29437)

241. sulfate transport via sodium symport (SO4t4_2)
   2 sodium(1+) [extracellular space] + sulfate [extracellular space] <=> 2 sodium(1+) [cytoplasm] + sulfate [cytoplasm]
   Genes: HGNC:15827

242. Seratonin reversible transport in via sodium symport/potassium antiport (1:2) (SRTNt6_2_r)
   2 potassium(1+) [cytoplasm] + 2 sodium(1+) [extracellular space] + serotonin(1+) [extracellular space] <=> 2 potassium(1+) [extracellular space] + 2 sodium(1+) [cytoplasm] + serotonin(1+) [cytoplasm]
   Genes: HGNC:11050

243. succinate transport via sodium symport (SUCCt4_2)
   2 sodium(1+) [extracellular space] + succinate(2-) [extracellular space] <=> 2 sodium(1+) [cytoplasm] + succinate(2-) [cytoplasm]
   Genes: HGNC:10917

244. taurine transport (sodium symport) (2:1) (TAURt4_2_r)
   2 sodium(1+) [extracellular space] + taurine [extracellular space] <=> 2 sodium(1+) [cytoplasm] + taurine [cytoplasm]
   Genes: HGNC:11052

245. Active transport (r0974)
   sodium(1+) [extracellular space] + pantothenic acid [extracellular space] <=> sodium(1+) [cytoplasm] + pantothenic acid [cytoplasm]

246. bicarbonate transport (Na/HCO3 cotransport) (HCO3_NAt)
   hydrogencarbonate [extracellular space] + sodium(1+) [extracellular space] <=> hydrogencarbonate [cytoplasm] + sodium(1+) [cytoplasm]
   Genes: HGNC:11033

247. bilirubin beta-diglucuronide transport via bicarbonate countertransport (BILDGLCURt)
   bis(beta-glucosyluronate)bilirubin [extracellular space] + hydrogencarbonate [cytoplasm] <=> bis(beta-glucosyluronate)bilirubin [cytoplasm] + hydrogencarbonate [extracellular space]
   Genes: HGNC:10959

248. bilirubin beta-diglucuronide transport MDR (BILDGLCURte)
   ATP(4-) [cytoplasm] + bis(beta-glucosyluronate)bilirubin [cytoplasm] + H2O [cytoplasm] => ADP(3-) [cytoplasm] + bis(beta-glucosyluronate)bilirubin [extracellular space] + H+ [cytoplasm] + phosphate [cytoplasm]
   Genes: HGNC:51 or HGNC:53 or HGNC:54

249. Organic anion transporter 5 Utilized transport (r2344)
   bis(beta-glucosyluronate)bilirubin [extracellular space] <=> bis(beta-glucosyluronate)bilirubin [cytoplasm]
   Genes: HGNC:18057

250. bilirubin monoglucuronide transport via bicarbonate countertransport (BILGLCURt)
   mono(glucosyluronic acid)bilirubin(2-) [extracellular space] + hydrogencarbonate [cytoplasm] <=> mono(glucosyluronic acid)bilirubin(2-) [cytoplasm] + hydrogencarbonate [extracellular space]
   Genes: HGNC:10959 or HGNC:10961

251. bilirubin monoglucuronide transport MDR (BILGLCURte)
   ATP(4-) [cytoplasm] + mono(glucosyluronic acid)bilirubin(2-) [cytoplasm] + H2O [cytoplasm] => ADP(3-) [cytoplasm] + mono(glucosyluronic acid)bilirubin(2-) [extracellular space] + H+ [cytoplasm] + phosphate [cytoplasm]
   Genes: HGNC:51

252. Organic anion transporter 5 Utilized transport (r2353)
   mono(glucosyluronic acid)bilirubin(2-) [extracellular space] <=> mono(glucosyluronic acid)bilirubin(2-) [cytoplasm]
   Genes: HGNC:18057

253. bilirubin transport via bicarbonate countertransport (BILIRUBt2)
   bilirubin(2-) [extracellular space] + hydrogencarbonate [cytoplasm] <=> bilirubin(2-) [cytoplasm] + hydrogencarbonate [extracellular space]
   Genes: HGNC:10959

254. estradiol glucuronide transport via bicarbonate countertransport (ESTRADIOLGLCt)
   17beta-estradiol 3-glucosiduronic acid [extracellular space] + hydrogencarbonate [cytoplasm] <=> 17beta-estradiol 3-glucosiduronic acid [cytoplasm] + hydrogencarbonate [extracellular space]
   Genes: HGNC:10953 or HGNC:10956 or HGNC:10959 or HGNC:10961 or HGNC:13819

255. estrone 3-sulfate transport via bicarbonate countertransport (ESTRONESt)
   estrone 3-sulfate(1-) [extracellular space] + hydrogencarbonate [cytoplasm] <=> estrone 3-sulfate(1-) [cytoplasm] + hydrogencarbonate [extracellular space]
   Genes: HGNC:10952 or HGNC:10953 or HGNC:10956 or HGNC:10959 or HGNC:10961 or HGNC:10962 or HGNC:13819

256. Organic anion transporter 5 Utilized transport (r2342)
   estrone 3-sulfate(1-) [extracellular space] <=> estrone 3-sulfate(1-) [cytoplasm]
   Genes: HGNC:18057

257. glycocholate transport via bicarbonate countertransport (GCHOLAt)
   glycocholate [extracellular space] + hydrogencarbonate [cytoplasm] <=> glycocholate [cytoplasm] + hydrogencarbonate [extracellular space]
   Genes: HGNC:10956 or HGNC:10959 or HGNC:10961

258. bile acid intracellular transport (GCHOLAte)
   glycocholate [extracellular space] <=> glycocholate [cytoplasm]

259. leukotriene C4 transport via bicarbonate countertransport (LEUKTRC4t)
   hydrogencarbonate [cytoplasm] + leukotriene C4(2-) [extracellular space] <=> hydrogencarbonate [extracellular space] + leukotriene C4(2-) [cytoplasm]
   Genes: HGNC:10959 or HGNC:10961

260. taurocholate transport via bicarbonate countertransport (TCHOLAt)
   hydrogencarbonate [cytoplasm] + taurocholate [extracellular space] <=> hydrogencarbonate [extracellular space] + taurocholate [cytoplasm]
   Genes: HGNC:10953 or HGNC:10956 or HGNC:10959 or HGNC:10961

261. Resistance-Nodulation-Cell Division (RND) TCDB:2.A.60.1.14 (r2187)
   taurolithocholic acid sulfate(2-) [extracellular space] + glutathionyl-leuc4 [cytoplasm] + hydrogencarbonate [cytoplasm] <=> taurolithocholic acid sulfate(2-) [cytoplasm] + glutathionyl-leuc4 [extracellular space] + hydrogencarbonate [extracellular space]
   Genes: HGNC:10956

262. Resistance-Nodulation-Cell Division (RND) TCDB:2.A.60.1.14 (r2188)
   taurolithocholic acid sulfate(2-) [extracellular space] + S-(2,4-dinitrophenyl)glutathione [cytoplasm] + hydrogencarbonate [cytoplasm] <=> taurolithocholic acid sulfate(2-) [cytoplasm] + S-(2,4-dinitrophenyl)glutathione [extracellular space] + hydrogencarbonate [extracellular space]
   Genes: HGNC:10956

263. Resistance-Nodulation-Cell Division (RND) TCDB:2.A.60.1.14 (r2483)
   S-(2,4-dinitrophenyl)glutathione [extracellular space] + hydrogencarbonate [extracellular space] + histaminium [cytoplasm] <=> S-(2,4-dinitrophenyl)glutathione [cytoplasm] + hydrogencarbonate [cytoplasm] + histaminium [extracellular space]
   Genes: HGNC:10956

264. ATP-binding Cassette (ABC) TCDB:3.A.1.208.15 (r1532)
   S-(2,4-dinitrophenyl)glutathione [cytoplasm] + ATP(4-) [cytoplasm] + H2O [cytoplasm] => S-(2,4-dinitrophenyl)glutathione [extracellular space] + ADP(3-) [cytoplasm] + H+ [cytoplasm] + phosphate [cytoplasm]
   Genes: HGNC:56

265. Resistance-Nodulation-Cell Division (RND) TCDB:2.A.60.1.14 (r2486)
   S-(2,4-dinitrophenyl)glutathione [extracellular space] + hydrogencarbonate [extracellular space] + noradrenaline [cytoplasm] <=> S-(2,4-dinitrophenyl)glutathione [cytoplasm] + hydrogencarbonate [cytoplasm] + noradrenaline [extracellular space]
   Genes: HGNC:10956

266. Resistance-Nodulation-Cell Division (RND) TCDB:2.A.60.1.5 (r2198)
   glutathionate(1-) [cytoplasm] + hydrogencarbonate [cytoplasm] + leukotriene C4(2-) [extracellular space] <=> glutathionate(1-) [extracellular space] + hydrogencarbonate [extracellular space] + leukotriene C4(2-) [cytoplasm]
   Genes: HGNC:10959

267. Resistance-Nodulation-Cell Division (RND) TCDB:2.A.60.1.14 (r2308)
   glutathionate(1-) [cytoplasm] + hydrogencarbonate [cytoplasm] + histaminium [extracellular space] <=> glutathionate(1-) [extracellular space] + hydrogencarbonate [extracellular space] + histaminium [cytoplasm]
   Genes: HGNC:10956

268. Resistance-Nodulation-Cell Division (RND) TCDB:2.A.60.1.14 (r2309)
   glutathionate(1-) [cytoplasm] + hydrogencarbonate [cytoplasm] + noradrenaline [extracellular space] <=> glutathionate(1-) [extracellular space] + hydrogencarbonate [extracellular space] + noradrenaline [cytoplasm]
   Genes: HGNC:10956

269. Resistance-Nodulation-Cell Division (RND) TCDB:2.A.60.1.14 (r2312)
   dopaminium(1+) [extracellular space] + glutathionate(1-) [cytoplasm] + hydrogencarbonate [cytoplasm] <=> dopaminium(1+) [cytoplasm] + glutathionate(1-) [extracellular space] + hydrogencarbonate [extracellular space]
   Genes: HGNC:10956

270. Dopamine uniport (DOPAtu)
   dopaminium(1+) [extracellular space] <=> dopaminium(1+) [cytoplasm]
   Genes: HGNC:10966 or HGNC:10967 or HGNC:10969

271. Resistance-Nodulation-Cell Division (RND) TCDB:2.A.60.1.14 (r2494)
   glutathionyl-leuc4 [extracellular space] + dopaminium(1+) [cytoplasm] + hydrogencarbonate [extracellular space] <=> glutathionyl-leuc4 [cytoplasm] + dopaminium(1+) [extracellular space] + hydrogencarbonate [cytoplasm]
   Genes: HGNC:10956

272. ATP-binding Cassette (ABC) TCDB:3.A.1.208.15 (r1531)
   glutathionyl-leuc4 [cytoplasm] + ATP(4-) [cytoplasm] + H2O [cytoplasm] => glutathionyl-leuc4 [extracellular space] + ADP(3-) [cytoplasm] + H+ [cytoplasm] + phosphate [cytoplasm]
   Genes: HGNC:56

273. Resistance-Nodulation-Cell Division (RND) TCDB:2.A.60.1.14 (r2482)
   glutathionyl-leuc4 [extracellular space] + hydrogencarbonate [extracellular space] + histaminium [cytoplasm] <=> glutathionyl-leuc4 [cytoplasm] + hydrogencarbonate [cytoplasm] + histaminium [extracellular space]
   Genes: HGNC:10956

274. Resistance-Nodulation-Cell Division (RND) TCDB:2.A.60.1.14 (r2485)
   glutathionyl-leuc4 [extracellular space] + hydrogencarbonate [extracellular space] + noradrenaline [cytoplasm] <=> glutathionyl-leuc4 [cytoplasm] + hydrogencarbonate [cytoplasm] + noradrenaline [extracellular space]
   Genes: HGNC:10956

275. Resistance-Nodulation-Cell Division (RND) TCDB:2.A.60.1.2 (r2316)
   glutathionate(1-) [cytoplasm] + hydrogencarbonate [cytoplasm] + leukotriene A4(1-) [extracellular space] <=> glutathionate(1-) [extracellular space] + hydrogencarbonate [extracellular space] + leukotriene A4(1-) [cytoplasm]
   Genes: HGNC:10955

276. Resistance-Nodulation-Cell Division (RND) TCDB:2.A.60.1.2 (r2317)
   glutathionate(1-) [cytoplasm] + hydrogencarbonate [cytoplasm] + leukotriene B4(1-) [extracellular space] <=> glutathionate(1-) [extracellular space] + hydrogencarbonate [extracellular space] + leukotriene B4(1-) [cytoplasm]
   Genes: HGNC:10955

277. Resistance-Nodulation-Cell Division (RND) TCDB:2.A.60.1.14 (r2484)
   S-glutathionyl-ethacrynic-acid [extracellular space] + hydrogencarbonate [extracellular space] + histaminium [cytoplasm] <=> S-glutathionyl-ethacrynic-acid [cytoplasm] + hydrogencarbonate [cytoplasm] + histaminium [extracellular space]
   Genes: HGNC:10956

278. ATP-binding Cassette (ABC) TCDB:3.A.1.208.15 (r1533)
   S-glutathionyl-ethacrynic-acid [cytoplasm] + ATP(4-) [cytoplasm] + H2O [cytoplasm] => S-glutathionyl-ethacrynic-acid [extracellular space] + ADP(3-) [cytoplasm] + H+ [cytoplasm] + phosphate [cytoplasm]
   Genes: HGNC:56

279. Resistance-Nodulation-Cell Division (RND) TCDB:2.A.60.1.14 (r2487)
   S-glutathionyl-ethacrynic-acid [extracellular space] + hydrogencarbonate [extracellular space] + noradrenaline [cytoplasm] <=> S-glutathionyl-ethacrynic-acid [cytoplasm] + hydrogencarbonate [cytoplasm] + noradrenaline [extracellular space]
   Genes: HGNC:10956

280. folate transport by OATP (FOLOATPtc)
   folic acid [extracellular space] + hydrogencarbonate [cytoplasm] <=> folic acid [cytoplasm] + hydrogencarbonate [extracellular space]
   Genes: HGNC:10956 or HGNC:10959

281. folate transport via anion exchange (FOLt2)
   folic acid [extracellular space] + H2O [cytoplasm] <=> folic acid [cytoplasm] + H2O [extracellular space]
   Genes: HGNC:10937

282. folate transport by ABCA11 (FOLABCCte)
   ATP(4-) [cytoplasm] + folic acid [cytoplasm] + H2O [cytoplasm] => ADP(3-) [cytoplasm] + folic acid [extracellular space] + H+ [cytoplasm] + phosphate [cytoplasm]
   Genes: HGNC:14639 or HGNC:45 or HGNC:51 or HGNC:53 or HGNC:55 or HGNC:56 or HGNC:74

283. folate transport by OATS (FOLOAT2tc)
   folic acid [extracellular space] + sulfate [cytoplasm] <=> folic acid [cytoplasm] + sulfate [extracellular space]
   Genes: HGNC:10971 or HGNC:10972 or HGNC:18120

284. sulfate transport via oxalate countertransport (2:1) (SO4OXAtex2)
   oxalate(2-) [cytoplasm] + 2 sulfate [extracellular space] => oxalate(2-) [extracellular space] + 2 sulfate [cytoplasm]
   Genes: HGNC:14472

285. Norepinephrine uniport (NRPPHRtu)
   noradrenaline [extracellular space] <=> noradrenaline [cytoplasm]
   Genes: HGNC:10967 or HGNC:10966 or HGNC:10966 or HGNC:10963

286. Histamine uniport (HISTAtu)
   histaminium [extracellular space] <=> histaminium [cytoplasm]
   Genes: HGNC:10966 or HGNC:10967 or HGNC:10969

287. leukotriene B4 transport (LEUKTRB4t)
   leukotriene B4(1-) [extracellular space] <=> leukotriene B4(1-) [cytoplasm]
   Genes: HGNC:18057

288. leukotriene A4 transport (LEUKTRA4t)
   leukotriene A4(1-) [extracellular space] <=> leukotriene A4(1-) [cytoplasm]
   Genes: HGNC:18057